EMBL GEMs Papillibacter cinnamivorans DSM 12816: Threonine and Lysine Metabolism
Organism: Papillibacter cinnamivorans DSM 12816
12 reactions and 11 genes.
The model file names no subsystems; reactions are grouped by the subsystem or pathway that their identifiers have in BiGG, VMH, KEGG or MetaCyc, so a group may be only a fragment of its pathway.

- L-Aspartate + ATP ⇌ 4-Phospho-L-aspartate + ADP in the cytosol. Aspartate kinase (EC 2.7.2.4), encoded by WP_084233452.1.
- L-Allo-threonine + NADP+ ⇌ L-2-Amino-3-oxobutanoate + H+ + NADPH in the cytosol. L-allo-threonine dehydrogenase (EC 1.1.1.381), no gene assigned.
- L-Homoserine + NADP+ ⇌ L-Aspartate 4-semialdehyde + H+ + NADPH in the cytosol. Homoserine dehydrogenase (NADPH) (EC 1.1.1.3), encoded by WP_084233453.1.
- L-Aspartate 4-semialdehyde + Pyruvate → 2,3-Dihydrodipicolinate + H+ + 2 H2O in the cytosol. Dihydrodipicolinate synthase, encoded by WP_084235444.1.
- 2,3-Dihydrodipicolinate + H+ + NADPH → NADP+ + 2,3,4,5-Tetrahydrodipicolinate in the cytosol. Dihydrodipicolinate reductase (NADPH) (EC 1.3.1.26), encoded by WP_084235445.1.
- H2O + Succinyl-CoA + 2,3,4,5-Tetrahydrodipicolinate → CoA + N-Succinyl-2-L-amino-6-oxoheptanedioate in the cytosol. Tetrahydrodipicolinate succinylase (EC 2.3.1.117), no gene assigned.
- 2-Oxoglutarate + N-Succinyl-LL-2,6-diaminoheptanedioate ⇌ L-Glutamate + N-Succinyl-2-L-amino-6-oxoheptanedioate in the cytosol. Succinyldiaminopimelate transaminase (EC 2.6.1.17), encoded by WP_084234677.1.
- H2O + N-Succinyl-LL-2,6-diaminoheptanedioate → LL-2,6-Diaminoheptanedioate + Succinate in the cytosol. Succinyl-diaminopimelate desuccinylase (EC 3.5.1.18), encoded by WP_084234954.1.
- LL-2,6-Diaminoheptanedioate ⇌ Meso-2,6-Diaminoheptanedioate in the cytosol. Diaminopimelate epimerase (EC 5.1.1.7), encoded by WP_084235509.1.
- Meso-2,6-Diaminoheptanedioate + H+ → CO2 + L-Lysine in the cytosol. Diaminopimelate decarboxylase (EC 4.1.1.20), encoded by WP_084233803.1.
- H+ + L-Lysine → 1,5-Diaminopentane + CO2 in the cytosol. Lysine decarboxylase (EC 4.1.1.18), encoded by WP_084234399.1 or WP_084235356.1.
- H2O + O-Phospho-L-homoserine → Phosphate + L-Threonine in the cytosol. Threonine synthase (EC 4.2.3.1), encoded by WP_084233282.1.